A KEGG organism pathway
Organism: Providencia stuartii ATCC 33672 (Prokaryotes > Bacteria > Enterobacteria > Providencia) (part 2 of 2)
Derived from the reference map by orthology, which does not show that the pathway is active here.

## Further reactions
- Glycolate <=> Glyoxylate. Glycolate + NADP+ <=> Glyoxylate + NADPH + H+ (R00465, EC 1.1.1.79). Catalysed by glyoxylate/hydroxypyruvate reductase: ghrA.
- (S)-Malate <=> Glyoxylate. (S)-Malate + CoA <=> Acetyl-CoA + H2O + Glyoxylate (R00472, EC 2.3.3.9). Catalysed by malate synthase: aceB (DR96_1487).
- Pyruvate <=> Phosphoenolpyruvate. ATP + Pyruvate <=> ADP + Phosphoenolpyruvate (R00200, EC 2.7.1.40). Catalysed by pyruvate kinase: pyk (DR96_2815), pyk (DR96_2964).
- Pyruvate <=> Acetyl-CoA. Pyruvate + CoA + NAD+ <=> Acetyl-CoA + CO2 + NADH + H+ (R00209, EC 1.2.1.104). Catalysed by pyruvate dehydrogenase E1 component: aceE (DR96_3912); dihydrolipoyl dehydrogenase: lpdA (DR96_3910); pyruvate dehydrogenase E2 component (dihydrolipoyllysine-residue acetyltransferase): aceF (DR96_3911).
- Pyruvate <=> Acetyl-CoA. Acetyl-CoA + Formate <=> CoA + Pyruvate (R00212, EC 2.3.1.54). Catalysed by formate C-acetyltransferase: pflB (DR96_2377).
- Pyruvate + Succinate semialdehyde <=> 2,4-Dihydroxyhept-2-enedioate. Succinate semialdehyde + Pyruvate <=> 2,4-Dihydroxyhept-2-enedioate (R01647, EC 4.1.2.52). Catalysed by 4-hydroxy-2-oxoheptanedioate aldolase: hpaI (DR96_1975).
- Succinate semialdehyde <=> Succinate. Succinate semialdehyde + NAD+ + H2O <=> Succinate + NADH + H+ (R00713, EC 1.2.1.16). Catalysed by succinate-semialdehyde dehydrogenase / glutarate-semialdehyde dehydrogenase: gabD.
- Succinate semialdehyde <=> Succinate. Succinate semialdehyde + NADP+ + H2O <=> Succinate + NADPH + H+ (R00714, EC 1.2.1.16, 1.2.1.79). Catalysed by succinate-semialdehyde dehydrogenase / glutarate-semialdehyde dehydrogenase: gabD.
- (S)-3-Hydroxybutanoyl-CoA <=> Acetoacetyl-CoA. (S)-3-Hydroxybutanoyl-CoA + NADP+ <=> Acetoacetyl-CoA + NADPH + H+ (R01976, EC 1.1.1.157). Catalysed by 3-hydroxybutyryl-CoA dehydrogenase: DR96_1308.
- L-Glutamate <=> L-Glutamine. 2 L-Glutamate + NADP+ <=> L-Glutamine + 2-Oxoglutarate + NADPH + H+ (R00114, EC 1.4.1.13). Catalysed by glutamate synthase (NADPH) large chain: gltB; glutamate synthase (NADPH) small chain: gltD.
- 2-Oxoglutarate <=> Succinyl-CoA. 2-Oxoglutarate + CoA + NAD+ <=> Succinyl-CoA + CO2 + NADH + H+ (R08549, EC 1.2.1.105). Catalysed by 2-oxoglutarate dehydrogenase E1 component: sucA (DR96_2209); dihydrolipoyl dehydrogenase: lpdA; 2-oxoglutarate dehydrogenase E2 component (dihydrolipoamide succinyltransferase): sucB (DR96_2210).
- L-Glutamate <=> L-Glutamyl-tRNA(Glu). tRNA(Glu) + L-Glutamate + ATP <=> L-Glutamyl-tRNA(Glu) + Diphosphate + AMP (R05578, EC 6.1.1.17). Catalysed by glutamyl-tRNA synthetase: gltX (DR96_3730).
- L-Glutamyl-tRNA(Glu) <=> (S)-4-Amino-5-oxopentanoate. L-Glutamyl-tRNA(Glu) + NADPH + H+ <=> (S)-4-Amino-5-oxopentanoate + tRNA(Glu) + NADP+ (R04109, EC 1.2.1.70). Catalysed by glutamyl-tRNA reductase: hemA (DR96_2913).
- (S)-4-Amino-5-oxopentanoate <=> 5-Aminolevulinate. 5-Aminolevulinate <=> (S)-4-Amino-5-oxopentanoate (R02272, EC 5.4.3.8). Catalysed by glutamate-1-semialdehyde 2,1-aminomutase: hemL (DR96_127).
- 5-Aminolevulinate <=> Porphobilinogen. 2 5-Aminolevulinate <=> Porphobilinogen + 2 H2O (R00036, EC 4.2.1.24). Catalysed by porphobilinogen synthase: hemB (DR96_3234).
- Porphobilinogen <=> Hydroxymethylbilane. 4 Porphobilinogen + H2O <=> Hydroxymethylbilane + 4 Ammonia (R00084, EC 2.5.1.61). Catalysed by hydroxymethylbilane synthase: hemC (DR96_831).
- Hydroxymethylbilane <=> Uroporphyrinogen III. Hydroxymethylbilane <=> Uroporphyrinogen III + H2O (R03165, EC 4.2.1.75). Catalysed by uroporphyrinogen-III synthase: DR96_832.
- Uroporphyrinogen III <=> Precorrin 2. 2 S-Adenosyl-L-methionine + Uroporphyrinogen III <=> 2 S-Adenosyl-L-homocysteine + Precorrin 2 (R03194, EC 2.1.1.107). Catalysed by uroporphyrin-III C-methyltransferase / precorrin-2 dehydrogenase / sirohydrochlorin ferrochelatase: cobA (DR96_236); uroporphyrin-III C-methyltransferase: DR96_833.
- Precorrin 2 <=> Sirohydrochlorin. Precorrin 2 + NAD+ <=> Sirohydrochlorin + NADH + H+ (R03947, EC 1.3.1.76). Catalysed by uroporphyrin-III C-methyltransferase / precorrin-2 dehydrogenase / sirohydrochlorin ferrochelatase: cobA.
- Isocitrate <=> Glyoxylate. Isocitrate <=> Succinate + Glyoxylate (R00479, EC 4.1.3.1). Catalysed by isocitrate/methylisocitrate lyase: aceA.
- 3-Phospho-D-glycerate <=> 3-Phosphonooxypyruvate. 3-Phospho-D-glycerate + NAD+ <=> 3-Phosphonooxypyruvate + NADH + H+ (R01513, EC 1.1.1.95). Catalysed by D-3-phosphoglycerate dehydrogenase / 2-oxoglutarate reductase: serA (DR96_3888).
- Glycerone phosphate <=> Methylglyoxal. Glycerone phosphate <=> Methylglyoxal + Orthophosphate (R01016, EC 4.2.3.3). Catalysed by methylglyoxal synthase: mgsA (DR96_2436).
- D-Ribose 5-phosphate <=> 5-Phospho-alpha-D-ribose 1-diphosphate. ATP + D-Ribose 5-phosphate <=> AMP + 5-Phospho-alpha-D-ribose 1-diphosphate (R01049, EC 2.7.6.1). Catalysed by ribose-phosphate pyrophosphokinase: prs (DR96_2910).
- D-Lysine <=> 6-Amino-2-oxohexanoate. D-Lysine + 2-Oxo acid <=> 6-Amino-2-oxohexanoate + D-Amino acid (R02851, EC 2.6.1.21). Catalysed by D-alanine transaminase: DR96_3552.
- L-Serine <=> O-Acetyl-L-serine. L-Serine + Acetyl-CoA <=> O-Acetyl-L-serine + CoA (R00586, EC 2.3.1.30). Catalysed by serine O-acetyltransferase: cysE (DR96_1024).
- Hydrogen sulfide + O-Acetyl-L-serine <=> Acetate + L-Cysteine. O-Acetyl-L-serine + Hydrogen sulfide <=> L-Cysteine + Acetate (R00897, EC 2.5.1.47). Catalysed by cysteine synthase: cysK (DR96_3740).
- L-Serine <=> 5,10-Methylenetetrahydromethanopterin. L-Serine + 5,6,7,8-Tetrahydromethanopterin <=> 5,10-Methylenetetrahydromethanopterin + Glycine + H2O (R09099, EC 2.1.2.1). Catalysed by glycine hydroxymethyltransferase: glyA.
- 2-Phospho-D-glycerate <=> 3-Phospho-D-glycerate (R01518, EC 5.4.2.11). Catalysed by 2,3-bisphosphoglycerate-dependent phosphoglycerate mutase: gpmA (DR96_2234); 2,3-bisphosphoglycerate-dependent phosphoglycerate mutase: DR96_1793.
- alpha-D-Glucose 6-phosphate <=> beta-D-Fructose 6-phosphate (R02740, EC 5.3.1.9). Catalysed by glucose-6-phosphate isomerase: pgi.
- 4-Hydroxybenzoate <=> Phenol. 4-Hydroxybenzoate <=> Phenol + CO2 (R01238, EC 4.1.1.61). Catalysed by flavin prenyltransferase: DR96_3659.
- Formate <=> CO2. Formate + NAD+ <=> H+ + CO2 + NADH (R00519, EC 1.17.1.9). Catalysed by formate dehydrogenase major subunit: DR96_1088, DR96_1089; formate dehydrogenase iron-sulfur subunit: fdxH (DR96_1087); formate dehydrogenase subunit gamma: DR96_1086.
- S-(Hydroxymethyl)glutathione <=> S-Formylglutathione. S-(Hydroxymethyl)glutathione + NAD+ <=> S-Formylglutathione + NADH + H+ (R06983, EC 1.1.1.284). Catalysed by S-(hydroxymethyl)glutathione dehydrogenase / alcohol dehydrogenase: DR96_3064.
- S-Formylglutathione <=> Formate. S-Formylglutathione + H2O <=> Formate + Glutathione (R00527, EC 3.1.2.12). Catalysed by S-formylglutathione hydrolase: fghA (DR96_3065).
- D-Gluconic acid <=> 6-Phospho-D-gluconate. ATP + D-Gluconic acid <=> ADP + 6-Phospho-D-gluconate (R01737, EC 2.7.1.12). Catalysed by gluconokinase: gntK (DR96_1526).
- L-Aspartate 4-semialdehyde <=> (2S,4S)-4-Hydroxy-2,3,4,5-tetrahydrodipicolinate. L-Aspartate 4-semialdehyde + Pyruvate <=> (2S,4S)-4-Hydroxy-2,3,4,5-tetrahydrodipicolinate + H2O (R10147, EC 4.3.3.7). Catalysed by 4-hydroxy-tetrahydrodipicolinate synthase: dapA (DR96_2927), dapA (DR96_3401).
- 2-Oxohept-3-enedioate <=> 2,4-Dihydroxyhept-2-enedioate. 2-Oxohept-3-enedioate + H2O <=> 2,4-Dihydroxyhept-2-enedioate (R04132, EC 4.2.1.-). Catalysed by 2-oxo-hept-3-ene-1,7-dioate hydratase: hpaH (DR96_1976).
- 3-Hydroxypimeloyl-CoA <=> 3-Oxopimeloyl-CoA. 3-Hydroxypimeloyl-CoA + NAD+ <=> 3-Oxopimeloyl-CoA + NADH + H+ (R05305, EC 1.1.1.35). Catalysed by 3-hydroxyacyl-CoA dehydrogenase / enoyl-CoA hydratase / 3-hydroxybutyryl-CoA epimerase: fadJ; 3-hydroxyacyl-CoA dehydrogenase / enoyl-CoA hydratase / 3-hydroxybutyryl-CoA epimerase / enoyl-CoA isomerase: fadB.
- 3-Oxopimeloyl-CoA <=> Glutaryl-CoA. 3-Oxopimeloyl-CoA + CoA <=> Glutaryl-CoA + Acetyl-CoA (R05586, EC 2.3.1.16). Catalysed by acetyl-CoA acyltransferase: fadA, fadI.
- Ammonia <=> L-Glutamine. ATP + L-Glutamate + Ammonia <=> ADP + Orthophosphate + L-Glutamine (R00253, EC 6.3.1.2). Catalysed by glutamine synthetase: glnA (DR96_1358).
- Urate <=> 5-Hydroxyisourate. Urate + NADH + H+ + Oxygen <=> 5-Hydroxyisourate + NAD+ + H2O (R09514, EC 1.14.13.113). Catalysed by FAD-dependent urate hydroxylase: DR96_3720.
- Dimethyl sulfide <=> Dimethyl sulfoxide. Dimethyl sulfide + Menaquinone + H2O <=> Dimethyl sulfoxide + Menaquinol (R09501, EC 1.8.5.3). Catalysed by anaerobic dimethyl sulfoxide reductase subunit A: dmsA (DR96_611); anaerobic dimethyl sulfoxide reductase subunit B: dmsB (DR96_3557), dmsB (DR96_610); anaerobic dimethyl sulfoxide reductase subunit C: DR96_3558, DR96_609.
- Acrylic acid <=> Acrylamide. Acrylic acid + Ammonia <=> Acrylamide + H2O (R05551, EC 3.5.1.4). Catalysed by amidase: amiE (DR96_2497).
- 3'-Phosphoadenylyl sulfate <=> Adenylyl sulfate. 3'-Phosphoadenylyl sulfate + H2O <=> Adenylyl sulfate + Orthophosphate (R00508, EC 3.1.3.7). Catalysed by 3'(2'), 5'-bisphosphate nucleotidase: cysQ (DR96_778).
- O-Succinyl-L-homoserine + Hydrogen sulfide <=> L-Homocysteine + Succinate (R01288, EC 2.5.1.48). Catalysed by cystathionine gamma-synthase: metB (DR96_956).
- Hydrogen sulfide <=> Polysulfide. n Hydrogen sulfide + n Quinone <=> Polysulfide + n Hydroquinone (R10152, EC 1.8.5.4). Catalysed by sulfide:quinone oxidoreductase: DR96_250.
- Thiosulfate <=> Sulfite. Thiosulfate + Cyanide ion <=> Sulfite + Thiocyanate (R01931, EC 2.8.1.1). Catalysed by thiosulfate/3-mercaptopyruvate sulfurtransferase: DR96_2264; thiosulfate sulfurtransferase: glpE (DR96_1329).
- Thiosulfate <=> Tetrathionate. Tetrathionate + 2 e- <=> 2 Thiosulfate (R10150). Catalysed by tetrathionate reductase subunit A: DR96_2508; tetrathionate reductase subunit B: DR96_2506; tetrathionate reductase subunit C: DR96_2507.
- Carbamoyl phosphate <=> Ammonia + CO2. ATP + Ammonia + HCO3- <=> ADP + Carbamoyl phosphate + H2O (R00150, EC 2.7.2.2). Catalysed by carbamate kinase: DR96_1245.
- D-Glucose 1-phosphate <=> UDP-glucose. UTP + D-Glucose 1-phosphate <=> Diphosphate + UDP-glucose (R00289, EC 2.7.7.9). Catalysed by UTP--glucose-1-phosphate uridylyltransferase: galU (DR96_1966), galU (DR96_3277).
- UDP-glucose <=> UDP-glucuronate. UDP-glucose + H2O + 2 NAD+ <=> UDP-glucuronate + 2 NADH + 2 H+ (R00286, EC 1.1.1.22). Catalysed by UDPglucose 6-dehydrogenase: DR96_1017, DR96_1068.
- O-Phospho-L-serine <=> L-Serine. O-Phospho-L-serine + H2O <=> L-Serine + Orthophosphate (R00582, EC 3.1.3.3). Catalysed by phosphoserine phosphatase: serB (DR96_1785).
- (R)-Lactate <=> Pyruvate. (R)-Lactate + NAD+ <=> Pyruvate + NADH + H+ (R00704, EC 1.1.1.28). Catalysed by D-lactate dehydrogenase (quinone): dld (DR96_3512); D-lactate dehydrogenase: ldhA (DR96_2998).
- Ethanol <=> Acetaldehyde. Ethanol + NAD+ <=> Acetaldehyde + NADH + H+ (R00754, EC 1.1.1.1). Catalysed by S-(hydroxymethyl)glutathione dehydrogenase / alcohol dehydrogenase: DR96_3064; acetaldehyde dehydrogenase / alcohol dehydrogenase: adhE.
- D-Fructose 1-phosphate <=> Glycerone phosphate. D-Fructose 1-phosphate <=> Glycerone phosphate + D-Glyceraldehyde (R02568, EC 4.1.2.13). Catalysed by fructose-bisphosphate aldolase, class II: fbaA; fructose-bisphosphate aldolase, class I: fbaB.
- D-Glucose 1-phosphate <=> alpha-D-Glucose. D-Glucose 1-phosphate + H2O <=> alpha-D-Glucose + Orthophosphate (R00947, EC 3.1.3.10). Catalysed by glucose-1-phosphatase: DR96_2491; glucose-1-phosphatase: yihX (DR96_1365).
- alpha-D-Glucose <=> beta-D-Glucose (R01602, EC 5.1.3.3). Catalysed by aldose 1-epimerase: galM (DR96_3857).
- beta-D-Glucose <=> beta-D-Glucose 6-phosphate. Polyphosphate + beta-D-Glucose <=> Polyphosphate + beta-D-Glucose 6-phosphate (R02187, EC 2.7.1.63). Catalysed by polyphosphate glucokinase: DR96_1256.
- alpha-D-Glucose <=> alpha-D-Glucose 6-phosphate. Polyphosphate + alpha-D-Glucose <=> Polyphosphate + alpha-D-Glucose 6-phosphate (R02189, EC 2.7.1.63). Catalysed by polyphosphate glucokinase: DR96_1256.
- D-Glucose 1-phosphate <=> alpha-D-Glucose 6-phosphate (R00959, EC 5.4.2.2). Catalysed by phosphoglucomutase: pgm (DR96_2392).
- Butanal <=> Butanoyl-CoA. Butanal + CoA + NAD+ <=> Butanoyl-CoA + NADH + H+ (R01172, EC 1.2.1.10). Catalysed by acetaldehyde dehydrogenase / alcohol dehydrogenase: adhE.
- myo-Inositol <=> 2,4,6/3,5-Pentahydroxycyclohexanone. myo-Inositol + NAD+ <=> 2,4,6/3,5-Pentahydroxycyclohexanone + NADH + H+ (R01183, EC 1.1.1.18). Catalysed by myo-inositol 2-dehydrogenase / D-chiro-inositol 1-dehydrogenase: DR96_12.
- 2,4,6/3,5-Pentahydroxycyclohexanone <=> 3D-3,5/4-Trihydroxycyclohexane-1,2-dione. 2,4,6/3,5-Pentahydroxycyclohexanone <=> 3D-3,5/4-Trihydroxycyclohexane-1,2-dione + H2O (R02782, EC 4.2.1.44). Catalysed by inosose dehydratase: DR96_6.
- 3D-3,5/4-Trihydroxycyclohexane-1,2-dione <=> 5-Deoxy-D-glucuronate. 3D-3,5/4-Trihydroxycyclohexane-1,2-dione + H2O <=> 5-Deoxy-D-glucuronate (R08603, EC 3.7.1.22). Catalysed by 3D-(3,5/4)-trihydroxycyclohexane-1,2-dione acylhydrolase (decyclizing): DR96_13.
- 5-Deoxy-D-glucuronate <=> 2-Deoxy-5-keto-D-gluconic acid (R08503, EC 5.3.1.30). Catalysed by 5-deoxy-glucuronate isomerase: DR96_5.
- 2-Deoxy-5-keto-D-gluconic acid <=> 2-Deoxy-5-keto-D-gluconic acid 6-phosphate. 2-Deoxy-5-keto-D-gluconic acid + ATP <=> 2-Deoxy-5-keto-D-gluconic acid 6-phosphate + ADP (R05661, EC 2.7.1.92). Catalysed by 5-dehydro-2-deoxygluconokinase: DR96_7.
- Benzoyl phosphate <=> Benzoate. Benzoyl phosphate + H2O <=> Benzoate + Orthophosphate (R01421, EC 3.6.1.7). Catalysed by acylphosphatase: yccX (DR96_2439).
- Pyridoxamine <=> Pyridoxal. Pyridoxamine + H2O + Oxygen <=> Pyridoxal + Ammonia + Hydrogen peroxide (R01710, EC 1.4.3.5). Catalysed by pyridoxamine 5'-phosphate oxidase: pdxH (DR96_2835).
- Pyridoxine <=> Pyridoxal. Pyridoxine + Oxygen <=> Pyridoxal + Hydrogen peroxide (R01711, EC 1.4.3.5). Catalysed by pyridoxamine 5'-phosphate oxidase: pdxH.
- L-Homoserine <=> O-Phospho-L-homoserine. ATP + L-Homoserine <=> ADP + O-Phospho-L-homoserine (R01771, EC 2.7.1.39). Catalysed by homoserine kinase: thrB (DR96_1798).
- O-Phospho-L-homoserine <=> L-Threonine. O-Phospho-L-homoserine + H2O <=> L-Threonine + Orthophosphate (R01466, EC 4.2.3.1). Catalysed by threonine synthase: thrC (DR96_1799).
- L-Threonine <=> Glycine. L-Threonine <=> Glycine + Acetaldehyde (R00751, EC 4.1.2.48). Catalysed by threonine aldolase: DR96_3097, DR96_3173.
- L-Homoserine <=> L-Aspartate 4-semialdehyde. L-Homoserine + NAD+ <=> L-Aspartate 4-semialdehyde + NADH + H+ (R01773, EC 1.1.1.3). Catalysed by bifunctional aspartokinase / homoserine dehydrogenase 1: thrA; bifunctional aspartokinase / homoserine dehydrogenase 2: metL.
- L-Homoserine <=> L-Aspartate 4-semialdehyde. L-Homoserine + NADP+ <=> L-Aspartate 4-semialdehyde + NADPH + H+ (R01775, EC 1.1.1.3). Catalysed by bifunctional aspartokinase / homoserine dehydrogenase 1: thrA; bifunctional aspartokinase / homoserine dehydrogenase 2: metL.
- L-Homoserine <=> O-Succinyl-L-homoserine. Succinyl-CoA + L-Homoserine <=> CoA + O-Succinyl-L-homoserine (R01777, EC 2.3.1.46). Catalysed by homoserine O-succinyltransferase/O-acetyltransferase: metA (DR96_1486).
- 4-Hydroxyphenylacetate <=> 3,4-Dihydroxyphenylacetate. 4-Hydroxyphenylacetate + Oxygen + NADH + H+ <=> 3,4-Dihydroxyphenylacetate + NAD+ + H2O (R02698, EC 1.14.14.9). Catalysed by 4-hydroxyphenylacetate 3-monooxygenase: hpaB (DR96_1964); flavin reductase (NADH): hpaC (DR96_1963).
- N-Succinyl-LL-2,6-diaminoheptanedioate <=> LL-2,6-Diaminoheptanedioate. N-Succinyl-LL-2,6-diaminoheptanedioate + H2O <=> Succinate + LL-2,6-Diaminoheptanedioate (R02734, EC 3.5.1.18). Catalysed by succinyl-diaminopimelate desuccinylase: dapE (DR96_3384).
- LL-2,6-Diaminoheptanedioate <=> meso-2,6-Diaminoheptanedioate (R02735, EC 5.1.1.7). Catalysed by diaminopimelate epimerase: dapF (DR96_827).
- meso-2,6-Diaminoheptanedioate <=> L-Lysine. meso-2,6-Diaminoheptanedioate <=> L-Lysine + CO2 (R00451, EC 4.1.1.20). Catalysed by diaminopimelate decarboxylase: DR96_1123, lysA (DR96_2043).
- D-Fructose <=> D-Fructose 1-phosphate. Protein N(pi)-phospho-L-histidine + D-Fructose <=> Protein histidine + D-Fructose 1-phosphate (R03232, EC 2.7.1.202). Catalysed by fructose PTS system EIIBC or EIIC component: DR96_2014.
- 7-Methyl-3-oxo-6-octenoyl-CoA <=> 5-Methylhex-4-enoyl-CoA + Acetyl-CoA. 7-Methyl-3-oxo-6-octenoyl-CoA + CoA <=> 5-Methylhex-4-enoyl-CoA + Acetyl-CoA (R08091, EC 2.3.1.16). Catalysed by acetyl-CoA acyltransferase: fadA, fadI.
- (2E)-5-Methylhexa-2,4-dienoyl-CoA <=> 3-Hydroxy-5-methylhex-4-enoyl-CoA. (2E)-5-Methylhexa-2,4-dienoyl-CoA + H2O <=> 3-Hydroxy-5-methylhex-4-enoyl-CoA (R08093, EC 4.2.1.17). Catalysed by enoyl-CoA hydratase: DR96_1310; 3-hydroxyacyl-CoA dehydrogenase / enoyl-CoA hydratase / 3-hydroxybutyryl-CoA epimerase: fadJ; 3-hydroxyacyl-CoA dehydrogenase / enoyl-CoA hydratase / 3-hydroxybutyryl-CoA epimerase / enoyl-CoA isomerase: fadB.
- 3-Hydroxy-5-methylhex-4-enoyl-CoA <=> 5-Methyl-3-oxo-4-hexenoyl-CoA. 3-Hydroxy-5-methylhex-4-enoyl-CoA + NAD+ <=> 5-Methyl-3-oxo-4-hexenoyl-CoA + NADH + H+ (R08094, EC 1.1.1.35). Catalysed by 3-hydroxyacyl-CoA dehydrogenase / enoyl-CoA hydratase / 3-hydroxybutyryl-CoA epimerase: fadJ; 3-hydroxyacyl-CoA dehydrogenase / enoyl-CoA hydratase / 3-hydroxybutyryl-CoA epimerase / enoyl-CoA isomerase: fadB.
- 5-Methyl-3-oxo-4-hexenoyl-CoA <=> 3-Methylcrotonyl-CoA. 5-Methyl-3-oxo-4-hexenoyl-CoA + CoA <=> 3-Methylcrotonyl-CoA + Acetyl-CoA (R08095, EC 2.3.1.16). Catalysed by acetyl-CoA acyltransferase: fadA, fadI.
- 4-Hydroxyphenylglyoxylate <=> 4-Hydroxybenzaldehyde. 4-Hydroxyphenylglyoxylate <=> 4-Hydroxybenzaldehyde + CO2 (R02672, EC 4.1.1.7). Catalysed by benzoylformate decarboxylase: mdlC (DR96_3852).
- O-Phospho-L-serine <=> 3-Phosphonooxypyruvate. O-Phospho-L-serine + 2-Oxoglutarate <=> 3-Phosphonooxypyruvate + L-Glutamate (R04173, EC 2.6.1.52). Catalysed by phosphoserine aminotransferase: serC (DR96_2393).
- 2,3,4,5-Tetrahydrodipicolinate <=> (2S,4S)-4-Hydroxy-2,3,4,5-tetrahydrodipicolinate. 2,3,4,5-Tetrahydrodipicolinate + NAD+ + H2O <=> (2S,4S)-4-Hydroxy-2,3,4,5-tetrahydrodipicolinate + NADH + H+ (R04198, EC 1.17.1.8). Catalysed by 4-hydroxy-tetrahydrodipicolinate reductase: dapB (DR96_1840).
- 2,3,4,5-Tetrahydrodipicolinate <=> (2S,4S)-4-Hydroxy-2,3,4,5-tetrahydrodipicolinate. 2,3,4,5-Tetrahydrodipicolinate + NADP+ + H2O <=> (2S,4S)-4-Hydroxy-2,3,4,5-tetrahydrodipicolinate + NADPH + H+ (R04199, EC 1.17.1.8). Catalysed by 4-hydroxy-tetrahydrodipicolinate reductase: dapB.
- 2,3,4,5-Tetrahydrodipicolinate <=> N-Succinyl-2-L-amino-6-oxoheptanedioate. Succinyl-CoA + 2,3,4,5-Tetrahydrodipicolinate + H2O <=> CoA + N-Succinyl-2-L-amino-6-oxoheptanedioate (R04365, EC 2.3.1.117). Catalysed by 2,3,4,5-tetrahydropyridine-2,6-dicarboxylate N-succinyltransferase: dapD (DR96_295).
- N-Succinyl-LL-2,6-diaminoheptanedioate <=> N-Succinyl-2-L-amino-6-oxoheptanedioate. N-Succinyl-LL-2,6-diaminoheptanedioate + 2-Oxoglutarate <=> N-Succinyl-2-L-amino-6-oxoheptanedioate + L-Glutamate (R04475, EC 2.6.1.17). Catalysed by acetylornithine/N-succinyldiaminopimelate aminotransferase: argD (DR96_1424).
- trans-3-Chloro-2-propene-1-ol <=> trans-3-Chloroallyl aldehyde. trans-3-Chloro-2-propene-1-ol + NAD+ <=> trans-3-Chloroallyl aldehyde + NADH + H+ (R05233, EC 1.1.1.1). Catalysed by S-(hydroxymethyl)glutathione dehydrogenase / alcohol dehydrogenase: DR96_3064; acetaldehyde dehydrogenase / alcohol dehydrogenase: adhE.
- cis-3-Chloro-2-propene-1-ol <=> cis-3-Chloroallyl aldehyde. cis-3-Chloro-2-propene-1-ol + NAD+ <=> cis-3-Chloroallyl aldehyde + NADH + H+ (R05234, EC 1.1.1.1). Catalysed by S-(hydroxymethyl)glutathione dehydrogenase / alcohol dehydrogenase: DR96_3064; acetaldehyde dehydrogenase / alcohol dehydrogenase: adhE.
- Phenylacetaldehyde <=> Phenylacetic acid. Phenylacetaldehyde + NAD+ + H2O <=> Phenylacetic acid + NADH + H+ (R02536, EC 1.2.1.39). Catalysed by phenylacetaldehyde dehydrogenase: DR96_1661.
- Benzoylacetyl-CoA <=> Benzoyl-CoA. Benzoylacetyl-CoA + CoA <=> Benzoyl-CoA + Acetyl-CoA (R05506, EC 2.3.1.16). Catalysed by acetyl-CoA acyltransferase: fadA, fadI.
- Phenylpropanoate <=> cis-3-(Carboxy-ethyl)-3,5-cyclo-hexadiene-1,2-diol. Phenylpropanoate + Oxygen + NADH + H+ <=> cis-3-(Carboxy-ethyl)-3,5-cyclo-hexadiene-1,2-diol + NAD+ (R06782, EC 1.14.12.19). Catalysed by 3-phenylpropionate/trans-cinnamate dioxygenase ferredoxin reductase component: DR96_2720.
- D-Mannonate <=> 2-Dehydro-3-deoxy-D-gluconate. D-Mannonate <=> 2-Dehydro-3-deoxy-D-gluconate + H2O (R05606, EC 4.2.1.8). Catalysed by mannonate dehydratase: uxuA (DR96_1242).
- 1-Hydroxymethylnaphthalene <=> 1-Naphthaldehyde. 1-Hydroxymethylnaphthalene + NAD+ <=> 1-Naphthaldehyde + NADH + H+ (R06917, EC 1.1.1.1). Catalysed by S-(hydroxymethyl)glutathione dehydrogenase / alcohol dehydrogenase: DR96_3064; acetaldehyde dehydrogenase / alcohol dehydrogenase: adhE.
- (2-Naphthyl)methanol <=> 2-Naphthaldehyde. (2-Naphthyl)methanol + NAD+ <=> 2-Naphthaldehyde + NADH + H+ (R06927, EC 1.1.1.1). Catalysed by S-(hydroxymethyl)glutathione dehydrogenase / alcohol dehydrogenase: DR96_3064; acetaldehyde dehydrogenase / alcohol dehydrogenase: adhE.
- 2-Phenylacetamide <=> Phenylacetic acid. 2-Phenylacetamide + H2O <=> Phenylacetic acid + Ammonia (R02540, EC 3.5.1.4). Catalysed by amidase: amiE.
- alpha-Oxo-benzeneacetic acid <=> Benzaldehyde. alpha-Oxo-benzeneacetic acid <=> Benzaldehyde + CO2 (R01764, EC 4.1.1.7). Catalysed by benzoylformate decarboxylase: mdlC.
- Benzamide <=> Benzoate. Benzamide + H2O <=> Benzoate + Ammonia (R05590, EC 3.5.1.4). Catalysed by amidase: amiE.
- Trinitrotoluene <=> 4-Hydroxylamino-2,6-dinitrotoluene. Trinitrotoluene + 2 NADPH + 2 H+ <=> 4-Hydroxylamino-2,6-dinitrotoluene + 2 NADP+ + H2O (R08014, EC 1.-.-.-). Catalysed by N-ethylmaleimide reductase: nemA (DR96_3114).
- Trinitrotoluene <=> 4-Hydroxylamino-2,6-dinitrotoluene. Trinitrotoluene + 2 NADH + 2 H+ <=> 4-Hydroxylamino-2,6-dinitrotoluene + 2 NAD+ + H2O (R08017, EC 1.-.-.-). Catalysed by N-ethylmaleimide reductase: nemA.
- Trinitrotoluene <=> 2-Hydroxylamino-4,6-dinitrotoluene. Trinitrotoluene + 2 NADH + 2 H+ <=> 2-Hydroxylamino-4,6-dinitrotoluene + 2 NAD+ + H2O (R08042, EC 1.-.-.-). Catalysed by N-ethylmaleimide reductase: nemA.
- 1D-chiro-Inositol <=> 1-Keto-D-chiro-inositol. 1D-chiro-Inositol + NAD+ <=> 1-Keto-D-chiro-inositol + NADH + H+ (R09951, EC 1.1.1.369). Catalysed by myo-inositol 2-dehydrogenase / D-chiro-inositol 1-dehydrogenase: DR96_12.
- Methanesulfonic acid <=> Sulfite. Methanesulfonic acid + Reduced FMN + Oxygen <=> FMN + Sulfite + H2O + Formaldehyde (R10206, EC 1.14.14.34, 1.14.14.5). Catalysed by FMN reductase: ssuE (DR96_3468); alkanesulfonate monooxygenase: ssuD (DR96_3465).
- 3,24-Dioxocholest-4-en-26-oyl-CoA <=> 3-Oxochol-4-en-24-oyl-CoA. 3,24-Dioxocholest-4-en-26-oyl-CoA + CoA <=> 3-Oxochol-4-en-24-oyl-CoA + Propanoyl-CoA (R13467, EC 2.3.1.16). Catalysed by acetyl-CoA acyltransferase: fadA, fadI.
- 3,22-Dioxochol-4-en-24-oyl-CoA <=> 3-Oxopregnene-20-carboxyl-CoA. 3,22-Dioxochol-4-en-24-oyl-CoA + CoA <=> 3-Oxopregnene-20-carboxyl-CoA + Acetyl-CoA (R13471, EC 2.3.1.16). Catalysed by acetyl-CoA acyltransferase: fadA, fadI.
- 3-[(3aS,4S,5R,7aS)-5-Hydroxy-7a-methyl-1-oxooctahydro-1H-inden-4-yl]-3-oxopropanoyl-CoA <=> (3aS,4S,5R,7aS)-5-Hydroxy-7a-methyl-1-oxooctahydro-1H-indene-4-carboxyl-CoA + Acetyl-CoA. 3-[(3aS,4S,5R,7aS)-5-Hydroxy-7a-methyl-1-oxooctahydro-1H-inden-4-yl]-3-oxopropanoyl-CoA + CoA <=> (3aS,4S,5R,7aS)-5-Hydroxy-7a-methyl-1-oxooctahydro-1H-indene-4-carboxyl-CoA + Acetyl-CoA (R13479, EC 2.3.1.16). Catalysed by acetyl-CoA acyltransferase: fadA, fadI.
- 9-Carboxy-6-methyl-3,7-dioxononanoyl-CoA <=> 7-Carboxy-4-methyl-5-oxoheptanoyl-CoA. 9-Carboxy-6-methyl-3,7-dioxononanoyl-CoA + CoA <=> 7-Carboxy-4-methyl-5-oxoheptanoyl-CoA + Acetyl-CoA (R13483, EC 2.3.1.16). Catalysed by acetyl-CoA acyltransferase: fadA, fadI.

## Other genes on the map
- fdx (DR96_3770): ferredoxin, 2Fe-2S type, ISC system [K04755]
- DR96_549: cupin domain protein [K26933; EC 4.2.99.25]

Name of this pathway: Microbial metabolism in diverse environments - Providencia stuartii ATCC 33672
KEGG pathway psx01120

## Modules complete in this genome
- Pentose phosphate pathway (Pentose phosphate cycle) (M00004)
- Pentose phosphate pathway, oxidative phase, glucose-6P => ribulose-5P (M00006)
- Pentose phosphate pathway, non-oxidative phase, fructose-6P => ribose-5P (M00007)
- Entner-Doudoroff pathway, glucose-6P => glyceraldehyde-3P + pyruvate (M00008)
- Assimilatory sulfate reduction, sulfate => H2S (M00176)
- Homoprotocatechuate degradation, homoprotocatechuate => 2-oxohept-3-enedioate (M00533)
- Phosphate acetyltransferase-acetate kinase pathway, acetyl-CoA => acetate (M00579)
- CAM (Crassulacean acid metabolism), dark (M00168)
- Phenylacetate degradation, phenylaxetate => acetyl-CoA/succinyl-CoA (M00878)
- Methylcitrate cycle (M00982)
